# Fluorobenzoate degradation - Streptomyces sp. RPA4-5
KEGG pathway srpa00364
Organism: Streptomyces sp. RPA4-5 (Prokaryotes > Bacteria > Actinomycetota > Streptomyces)
Genes are placed on KEGG's reference pathway by orthology. The organism may not use every step.
Only part of this genome's gene assignments is listed here.
Class: Metabolism > Xenobiotics biodegradation and metabolism

## Reactions
  Bromoxynil => 3,5-Dibromo-4-hydroxybenzamide. Bromoxynil + H2O <=> 3,5-Dibromo-4-hydroxybenzamide (R07780, EC 4.2.1.84). Catalysed by nitrile hydratase subunit alpha: HEP86_11415.
  5-Fluoromuconolactone => 2-Maleylacetate. 5-Fluoromuconolactone + H2O <=> 2-Maleylacetate + Hydrofluoric acid (R08120, EC 3.1.1.45). Catalysed by carboxymethylenebutenolidase: HEP86_04045, HEP86_17715.
  4-Fluoromuconolactone => 2-Maleylacetate. 4-Fluoromuconolactone + H2O <=> 2-Maleylacetate + Hydrofluoric acid (R08121, EC 3.1.1.45). Catalysed by carboxymethylenebutenolidase: HEP86_04045, HEP86_17715.
